Plasmodium cynomolgi strain B_GCF_000321355.1.faa (wupeng1998/PEAR): genome-scale metabolic model of Plasmodium cynomolgi strain B
File Plasmodium cynomolgi strain B_GCF_000321355.1.faa.xml in the GitHub repository wupeng1998/PEAR.

The model has 731 reactions, 575 metabolites and 288 genes. Metabolites by compartment: cytosol 441, extracellular space 105, periplasm 29.
The model file names no subsystems; reactions are grouped by the subsystem or pathway that their identifiers have in BiGG, VMH, KEGG or MetaCyc, so a group may be only a fragment of its pathway.

Subsystems (reactions, genes):
- Reactions with no subsystem: 110, 2
- Nucleotide Salvage Pathway: 63, 50
- Cofactor and Prosthetic Group Biosynthesis: 63, 51
- Transport: 49, 29
- Transport, extracellular: 36, 20
- Cell Envelope Biosynthesis: 31, 4
- Arginine and proline metabolism: 21, 7
- Transport, Inner Membrane: 20, 6
- Transport, Outer Membrane Porin: 20, 1
- Purine and Pyrimidine Biosynthesis: 19, 14
- Alternate Carbon Metabolism: 19, 9
- Glycerophospholipid metabolism: 15, 5
- Tyrosine, Tryptophan, and Phenylalanine Metabolism: 15, 3
- Glycolysis / Gluconeogenesis: 15, 18
- Valine, leucine, and isoleucine metabolism: 14, 2
- Threonine and Lysine Metabolism: 13, 2
- Inorganic Ion Transport and Metabolism: 12, 3
- Amino Acid Metabolism: 9, 0
- Pentose phosphate pathway: 9, 6
- Cysteine Metabolism: 8, 5
- Methionine Metabolism: 8, 4
- Folate Metabolism: 8, 7
- Histidine metabolism: 8, 4
- Membrane Lipid Metabolism: 7, 5
- Oxidative Phosphorylation: 6, 7
- Fatty acid activation: 6, 6
- Citric Acid Cycle: 5, 3
- Pyruvate metabolism: 5, 1
- Glycine and Serine Metabolism: 5, 3
- Glutamate metabolism: 5, 5
- Methylglyoxal Metabolism: 4, 5
- Fatty Acid Metabolism: 4, 9
- Amino acids and related molecules: 4, 0
- Anaplerotic Reactions: 4, 6
- Alanine and Aspartate Metabolism: 3, 4
- Aromatic Compound degradation: 3, 0
- Nitrogen metabolism: 3, 1
- Exchange and demand reactions: 3, 0
- Thiamine metabolism: 3, 2
- Murein Recycling: 2, 0
- Fructose and mannose metabolism: 2, 1
- Selenoamino acid metabolism: 2, 1
- Glycine, serine and threonine metabolism: 2, 0
- Folate biosynthesis: 2, 0
- Cofactor and Prosthetic Group Metabolism: 2, 6
- Valine, leucine and isoleucine degradation: 2, 2
- Oxidoreduction of electron transfer metabolites: 2, 0
- Terpenoid backbone biosynthesis: 2, 1
- Lipid Metabolism: 2, 0
- Polyprenyl Metabolism: 2, 0
- Inositol phosphate metabolism: 2, 3
- Biomass and maintenance functions: 2, 2
- Vitamins and Cofactor Biosynthesis: 2, 0
- Purine metabolism (De novo): 2, 0
- PHB byosynthesis: 1, 1
- Aminosugars metabolism: 1, 1
- Carbohydrate Metabolism: 1, 0
- Riboflavin metabolism: 1, 2
- Propanoate metabolism: 1, 1
- Alternate Carbon, Butanediol Metabolism: 1, 2
- Sulfur metabolism: 1, 0
- Urea cycle/amino group metabolism: 1, 1
- Secondary transporters: 1, 0
- Heavy Metal Tolerance: 1, 1
- Glyoxylate and dicarboxylate metabolism: 1, 0
- Pyrimidine metabolism (De novo): 1, 1
- Fatty Acid Degradation: 1, 6
- Fatty acid synthesis: 1, 0
- Coenzymes and prosthetic groups: 1, 0
- Iron uptake and metabolism: 1, 0
- Cholesterol metabolism: 1, 2
- Galactose metabolism: 1, 0
- Alternate Carbon, Ascorbate and Aldarate Metabolism: 1, 0
- Calvin cycle/Pentose phosphate pathway: 1, 0
- Glutathione metabolism: 1, 7
- Lipids: 1, 0
- Butanoate metabolism: 1, 0
- Teichoic acid biosynthesis: 1, 1
- Cofactor and Prosthetic Group Biosynthesis, Terpenoid backbone biosynthesis: 1, 0
- NAD Metabolism: 1, 1
- Purine metabolism: 1, 1
- Other: 1, 0
- Ubiquinone and other terpenoid-quinone biosynthesis: 1, 1
- Amino acid metabolism: Proline and Arginine metabolism: 1, 2
- Translation: 1, 0
- Nucleotides: 1, 1
- ROS Detoxification: 1, 1
- MAL transport: 1, 0
- Carbohydrates and related molecules: 1, 0
- Transport of unknown mechanism: 1, 0
- Thiamin Biosynthesis: 1, 1
- PEP-dependent transporter: 1, 0
- Amino sugar and nucleotide sugar metabolism: 1, 0
- One carbon pool by folate: 1, 0
- Citrate cycle (TCA cycle): 1, 0
- Photorespiration/Glyoxylate Degredation: 1, 0
- Pantothenate and CoA biosynthesis: 1, 0
- Nucleotides and nucleic acids: 1, 0
- Pyrimidine metabolism: 1, 0
- Phenylalanine, tyrosine and tryptophan biosynthesis: 1, 0

Biomass reaction Biomass reaction: 0.000223 10-Formyltetrahydrofolate + 0.513689 L-Alanine + 0.000223 S-Adenosyl-L-methionine + 0.295792 L-Arginine + 0.241055 L-Asparagine + 0.241055 L-Aspartate + 54.1248 ATP + 0.005205 Calcium + 0.005205 Chloride + 0.000576 Coenzyme A + 0.0001 Co2+ + 0.133508 CTP + 0.000709 Copper + 0.09158 L-Cysteine + 0.026166 DATP + 0.027017 DCTP + 0.027017 DGTP + 0.026166 DTTP + 0.000223 Flavin adenine dinucleotide oxidized + 0.006715 Fe2+ + 0.007808 Iron (Fe3+) + 0.26316 L-Glutamine + 0.26316 L-Glutamate + 0.612638 Glycine + 0.215096 GTP + 48.6015 H2O + 0.094738 L-Histidine + 0.290529 L-Isoleucine + 0.195193 Potassium + 0.450531 L-Leucine + 0.343161 L-Lysine + 0.153686 L-Methionine + 0.008675 Magnesium + 0.000223 5,10-Methylenetetrahydrofolate + 0.000691 Manganese + 0.0001 Menaquinol 8 + 0.001831 Nicotinamide adenine dinucleotide + 0.000447 Nicotinamide adenine dinucleotide phosphate + 0.185265 L-Phenylalanine + 0.221055 L-Proline + 0.000223 Pyridoxal 5'-phosphate + 0.000223 Riboflavin C17H20N4O6 + 0.215792 L-Serine + 0.004338 Sulfate + 0.000223 5,6,7,8-Tetrahydrofolate + 0.000223 Thiamine diphosphate + 0.253687 L-Threonine + 0.056843 L-Tryptophan + 0.137896 L-Tyrosine + 0.1 Undecaprenyl-diphospho-N-acetylmuramoyl-(N-acetylglucosamine)-L-ala-D-glu-meso-2,6-diaminopimeloyl-D-ala-D-ala + 0.144104 UTP + 0.423162 L-Valine + 0.000341 Zinc => 53.95 ADP + 53.95 H+ + 53.9457 Phosphate + 0.773903 Diphosphate